A KEGG organism pathway
Organism: Variovorax paradoxus B4 (Prokaryotes > Bacteria > Betaproteobacteria > Variovorax) (part 2 of 11)
The steps and any description are KEGG's general ones. This genome's genes are matched to them by orthology.

## Reaction sequence 5
9. From the product of step 7: 6-(Hydroxymethyl)-7,8-dihydropterin <=> Dihydropteroate. 6-(Hydroxymethyl)-7,8-dihydropterin + 4-Aminobenzoate <=> Dihydropteroate + H2O (R03066, EC 2.5.1.15). Catalysed by dihydropteroate synthase: VAPA_1c29270.
10. From the product of step 8: 6-Hydroxymethyl-7,8-dihydropterin diphosphate <=> Dihydropteroate. 6-Hydroxymethyl-7,8-dihydropterin diphosphate + 4-Aminobenzoate <=> Diphosphate + Dihydropteroate (R03067, EC 2.5.1.15). Catalysed by dihydropteroate synthase: VAPA_1c29270.
11. Dihydropteroate <=> Dihydrofolate. ATP + Dihydropteroate + L-Glutamate <=> ADP + Orthophosphate + Dihydrofolate (R02237, EC 6.3.2.12, 6.3.2.17). Catalysed by dihydrofolate synthase / folylpolyglutamate synthase: folC (VAPA_1c38920).
12. Dihydrofolate <=> Tetrahydrofolate. Tetrahydrofolate + NAD+ <=> Dihydrofolate + NADH + H+ (R00936, EC 1.5.1.3). Catalysed by dihydrofolate reductase: VAPA_1c17520. Alternatively: Tetrahydrofolate + NADP+ <=> Dihydrofolate + NADPH + H+ (R00939, EC 1.5.1.3). Catalysed by dihydrofolate reductase: VAPA_1c17520.

## Reaction sequence 6
1. 5-Phospho-alpha-D-ribose 1-diphosphate + L-Glutamine <=> 5-Phosphoribosylamine. 5-Phosphoribosylamine + Diphosphate + L-Glutamate <=> L-Glutamine + 5-Phospho-alpha-D-ribose 1-diphosphate + H2O (R01072, EC 2.4.2.14). Catalysed by amidophosphoribosyltransferase: purF (VAPA_1c38890).
2. 5-Phosphoribosylamine <=> 5'-Phosphoribosylglycinamide. ATP + 5-Phosphoribosylamine + Glycine <=> ADP + Orthophosphate + 5'-Phosphoribosylglycinamide (R04144, EC 6.3.4.13). Catalysed by phosphoribosylamine---glycine ligase: purD (VAPA_1c28620).
3. 5'-Phosphoribosylglycinamide <=> 5'-Phosphoribosyl-N-formylglycinamide. 10-Formyltetrahydrofolate + 5'-Phosphoribosylglycinamide <=> Tetrahydrofolate + 5'-Phosphoribosyl-N-formylglycinamide (R04325, EC 2.1.2.2). Catalysed by phosphoribosylglycinamide formyltransferase 1: purN (VAPA_1c13420). Alternatively: Formate + ATP + 5'-Phosphoribosylglycinamide <=> ADP + Orthophosphate + 5'-Phosphoribosyl-N-formylglycinamide (R06974, EC 6.3.1.21). Catalysed by phosphoribosylglycinamide formyltransferase 2: purT (VAPA_1c51250).
4. 5'-Phosphoribosyl-N-formylglycinamide <=> 2-(Formamido)-N1-(5'-phosphoribosyl)acetamidine. ATP + 5'-Phosphoribosyl-N-formylglycinamide + L-Glutamine + H2O <=> ADP + Orthophosphate + 2-(Formamido)-N1-(5'-phosphoribosyl)acetamidine + L-Glutamate (R04463, EC 6.3.5.3). Catalysed by phosphoribosylformylglycinamidine synthase: purL (VAPA_1c26130).
5. 2-(Formamido)-N1-(5'-phosphoribosyl)acetamidine <=> Aminoimidazole ribotide. ATP + 2-(Formamido)-N1-(5'-phosphoribosyl)acetamidine <=> ADP + Orthophosphate + Aminoimidazole ribotide (R04208, EC 6.3.3.1). Catalysed by phosphoribosylformylglycinamidine cyclo-ligase: purM (VAPA_1c15570).
6. Aminoimidazole ribotide <=> 5-Carboxyamino-1-(5-phospho-D-ribosyl)imidazole. ATP + Aminoimidazole ribotide + HCO3- <=> ADP + Orthophosphate + 5-Carboxyamino-1-(5-phospho-D-ribosyl)imidazole (R07404, EC 6.3.4.18). Catalysed by 5-(carboxyamino)imidazole ribonucleotide synthase: purK (VAPA_1c52830).
7. 5-Carboxyamino-1-(5-phospho-D-ribosyl)imidazole <=> 1-(5-Phospho-D-ribosyl)-5-amino-4-imidazolecarboxylate (R07405, EC 5.4.99.18). Catalysed by 5-(carboxyamino)imidazole ribonucleotide mutase: purE (VAPA_1c52840).
8. 1-(5-Phospho-D-ribosyl)-5-amino-4-imidazolecarboxylate <=> 1-(5'-Phosphoribosyl)-5-amino-4-(N-succinocarboxamide)-imidazole. ATP + 1-(5-Phospho-D-ribosyl)-5-amino-4-imidazolecarboxylate + L-Aspartate <=> ADP + Orthophosphate + 1-(5'-Phosphoribosyl)-5-amino-4-(N-succinocarboxamide)-imidazole (R04591, EC 6.3.2.6). Catalysed by phosphoribosylaminoimidazole-succinocarboxamide synthase: purC (VAPA_1c52870).
9. 1-(5'-Phosphoribosyl)-5-amino-4-(N-succinocarboxamide)-imidazole <=> 1-(5'-Phosphoribosyl)-5-amino-4-imidazolecarboxamide. 1-(5'-Phosphoribosyl)-5-amino-4-(N-succinocarboxamide)-imidazole <=> Fumarate + 1-(5'-Phosphoribosyl)-5-amino-4-imidazolecarboxamide (R04559, EC 4.3.2.2). Catalysed by adenylosuccinate lyase: purB (VAPA_1c53580), purB (VAPA_2c11090).
10. 1-(5'-Phosphoribosyl)-5-amino-4-imidazolecarboxamide <=> 1-(5'-Phosphoribosyl)-5-formamido-4-imidazolecarboxamide. 10-Formyltetrahydrofolate + 1-(5'-Phosphoribosyl)-5-amino-4-imidazolecarboxamide <=> Tetrahydrofolate + 1-(5'-Phosphoribosyl)-5-formamido-4-imidazolecarboxamide (R04560, EC 2.1.2.3). Catalysed by phosphoribosylaminoimidazolecarboxamide formyltransferase / IMP cyclohydrolase: purH (VAPA_1c47730).
11. 1-(5'-Phosphoribosyl)-5-formamido-4-imidazolecarboxamide <=> IMP. IMP + H2O <=> 1-(5'-Phosphoribosyl)-5-formamido-4-imidazolecarboxamide (R01127, EC 3.5.4.10). Catalysed by phosphoribosylaminoimidazolecarboxamide formyltransferase / IMP cyclohydrolase: purH.

## Reaction sequence 7
1. beta-D-Glucose 6-phosphate <=> D-Glucono-1,5-lactone 6-phosphate. beta-D-Glucose 6-phosphate + NADP+ <=> D-Glucono-1,5-lactone 6-phosphate + NADPH + H+ (R02736, EC 1.1.1.363, 1.1.1.49). Catalysed by glucose-6-phosphate 1-dehydrogenase: VAPA_1c11520. Alternatively: beta-D-Glucose 6-phosphate + NAD+ <=> D-Glucono-1,5-lactone 6-phosphate + NADH + H+ (R10907, EC 1.1.1.363). Catalysed by glucose-6-phosphate 1-dehydrogenase: VAPA_1c11520.
2. D-Glucono-1,5-lactone 6-phosphate <=> 6-Phospho-D-gluconate. D-Glucono-1,5-lactone 6-phosphate + H2O <=> 6-Phospho-D-gluconate (R02035, EC 3.1.1.31). Catalysed by 6-phosphogluconolactonase: VAPA_1c18070, VAPA_1c18100.
3. 6-Phospho-D-gluconate <=> D-Ribulose 5-phosphate. 6-Phospho-D-gluconate + NADP+ <=> D-Ribulose 5-phosphate + CO2 + NADPH + H+ (R01528, EC 1.1.1.44). Catalysed by 6-phosphogluconate dehydrogenase: gnd (VAPA_1c17830). Alternatively: 6-Phospho-D-gluconate + NAD+ <=> D-Ribulose 5-phosphate + CO2 + NADH + H+ (R10221, EC 1.1.1.343). Catalysed by 6-phosphogluconate dehydrogenase: gnd.
4. D-Ribulose 5-phosphate <=> D-Xylulose 5-phosphate. Reaction R01529 (rpe, cbbE), as in step 13 of reaction sequence 4.
5. From the product of step 3: D-Ribulose 5-phosphate <=> D-Ribose 5-phosphate. Reaction R01056 (rpiA), as in step 12 of reaction sequence 4.
6. D-Ribose 5-phosphate + D-Xylulose 5-phosphate <=> Sedoheptulose 7-phosphate + D-Glyceraldehyde 3-phosphate. Reaction R01641 (cbbT, tktA), as in step 11 of reaction sequence 4.
7. Sedoheptulose 7-phosphate + D-Glyceraldehyde 3-phosphate <=> D-Erythrose 4-phosphate + D-Fructose 6-phosphate. Reaction R08575 (tal), as in step 9 of reaction sequence 4.
8. D-Erythrose 4-phosphate + D-Xylulose 5-phosphate <=> D-Fructose 6-phosphate + D-Glyceraldehyde 3-phosphate. Reaction R01067 (cbbT, tktA), as in step 7 of reaction sequence 4.
9. D-Fructose 6-phosphate <=> alpha-D-Glucose 6-phosphate. alpha-D-Glucose 6-phosphate <=> D-Fructose 6-phosphate (R13199, EC 5.3.1.9). Catalysed by glucose-6-phosphate isomerase: pgi (VAPA_1c11590).
10. alpha-D-Glucose 6-phosphate <=> beta-D-Glucose 6-phosphate (R02739, EC 5.1.3.15, 5.3.1.9). Catalysed by glucose-6-phosphate 1-epimerase: VAPA_1c12330; glucose-6-phosphate isomerase: pgi.

## Reaction sequence 8
1. Pyruvate <=> (S)-2-Acetolactate. (S)-2-Acetolactate + CO2 <=> 2 Pyruvate (R00226, EC 2.2.1.6). Catalysed by acetolactate synthase I/II/III large subunit: VAPA_1c03780, ilvB (VAPA_1c19580), ilvI1 (VAPA_1c21760), VAPA_1c22620, ilvI2 (VAPA_1c25070), VAPA_1c32540; acetolactate synthase I/III small subunit: ilvH (VAPA_1c25080).
2. (S)-2-Acetolactate <=> 3-Hydroxy-3-methyl-2-oxobutanoic acid (R05071, EC 1.1.1.86). Catalysed by ketol-acid reductoisomerase: ilvC (VAPA_1c25100).
3. 3-Hydroxy-3-methyl-2-oxobutanoic acid => (R)-2,3-Dihydroxy-3-methylbutanoate. (R)-2,3-Dihydroxy-3-methylbutanoate + NADP+ <=> 3-Hydroxy-3-methyl-2-oxobutanoic acid + NADPH + H+ (R04440, EC 1.1.1.86). Catalysed by ketol-acid reductoisomerase: ilvC.
- Alternative to steps 2-3: (S)-2-Acetolactate => (R)-2,3-Dihydroxy-3-methylbutanoate. (R)-2,3-Dihydroxy-3-methylbutanoate + NADP+ <=> (S)-2-Acetolactate + NADPH + H+ (R04439, EC 1.1.1.86). Catalysed by ketol-acid reductoisomerase: ilvC.
4. (R)-2,3-Dihydroxy-3-methylbutanoate <=> 3-Methyl-2-oxobutanoic acid. (R)-2,3-Dihydroxy-3-methylbutanoate <=> 3-Methyl-2-oxobutanoic acid + H2O (R04441, EC 4.2.1.9). Catalysed by dihydroxy-acid dehydratase: ilvD1 (VAPA_1c02920), ilvD3 (VAPA_1c30230), ilvD4 (VAPA_1c33100).
5. 3-Methyl-2-oxobutanoic acid <=> L-Valine. L-Valine + 2-Oxoglutarate <=> 3-Methyl-2-oxobutanoic acid + L-Glutamate (R01214, EC 2.6.1.42). Catalysed by branched-chain amino acid aminotransferase: ilvE (VAPA_1c03110), VAPA_1c54540.
6. New starting compound: 2-Oxobutanoate <=> (S)-2-Aceto-2-hydroxybutanoate. Pyruvate + 2-Oxobutanoate <=> (S)-2-Aceto-2-hydroxybutanoate + CO2 (R08648, EC 2.2.1.6). Catalysed by acetolactate synthase I/II/III large subunit: VAPA_1c03780, ilvB, ilvI1, VAPA_1c22620, ilvI2, VAPA_1c32540; acetolactate synthase I/III small subunit: ilvH.
7. (S)-2-Aceto-2-hydroxybutanoate <=> (R)-3-Hydroxy-3-methyl-2-oxopentanoate (R05069, EC 1.1.1.86). Catalysed by ketol-acid reductoisomerase: ilvC.
8. (R)-3-Hydroxy-3-methyl-2-oxopentanoate => (R)-2,3-Dihydroxy-3-methylpentanoate. (R)-2,3-Dihydroxy-3-methylpentanoate + NADP+ <=> (R)-3-Hydroxy-3-methyl-2-oxopentanoate + NADPH + H+ (R05068, EC 1.1.1.86). Catalysed by ketol-acid reductoisomerase: ilvC.
9. (R)-2,3-Dihydroxy-3-methylpentanoate <=> (S)-3-Methyl-2-oxopentanoic acid. (R)-2,3-Dihydroxy-3-methylpentanoate <=> (S)-3-Methyl-2-oxopentanoic acid + H2O (R05070, EC 4.2.1.9). Catalysed by dihydroxy-acid dehydratase: ilvD1, ilvD3, ilvD4.
10. (S)-3-Methyl-2-oxopentanoic acid <=> L-Isoleucine. L-Isoleucine + 2-Oxoglutarate <=> (S)-3-Methyl-2-oxopentanoic acid + L-Glutamate (R02199, EC 2.6.1.42). Catalysed by branched-chain amino acid aminotransferase: ilvE, VAPA_1c54540.

## Reaction sequence 9
1. L-Glutamate <=> L-Glutamyl-tRNA(Glu). tRNA(Glu) + L-Glutamate + ATP <=> L-Glutamyl-tRNA(Glu) + Diphosphate + AMP (R05578, EC 6.1.1.17). Catalysed by glutamyl-tRNA synthetase: gltX (VAPA_1c38870).
2. L-Glutamyl-tRNA(Glu) <=> (S)-4-Amino-5-oxopentanoate. L-Glutamyl-tRNA(Glu) + NADPH + H+ <=> (S)-4-Amino-5-oxopentanoate + tRNA(Glu) + NADP+ (R04109, EC 1.2.1.70). Catalysed by glutamyl-tRNA reductase: hemA (VAPA_1c43620).
3. (S)-4-Amino-5-oxopentanoate <=> 5-Aminolevulinate. 5-Aminolevulinate <=> (S)-4-Amino-5-oxopentanoate (R02272, EC 5.4.3.8). Catalysed by glutamate-1-semialdehyde 2,1-aminomutase: VAPA_1c25430, hemL (VAPA_1c47690).
4. 5-Aminolevulinate <=> Porphobilinogen. 2 5-Aminolevulinate <=> Porphobilinogen + 2 H2O (R00036, EC 4.2.1.24). Catalysed by porphobilinogen synthase: hemB (VAPA_1c51080).
5. Porphobilinogen <=> Hydroxymethylbilane. 4 Porphobilinogen + H2O <=> Hydroxymethylbilane + 4 Ammonia (R00084, EC 2.5.1.61). Catalysed by hydroxymethylbilane synthase: hemC (VAPA_1c14670).
6. Hydroxymethylbilane <=> Uroporphyrinogen III. Hydroxymethylbilane <=> Uroporphyrinogen III + H2O (R03165, EC 4.2.1.75). Catalysed by uroporphyrinogen-III synthase: hemD (VAPA_1c14680).
7. Uroporphyrinogen III <=> Coproporphyrinogen III. Uroporphyrinogen III <=> Coproporphyrinogen III + 4 CO2 (R03197, EC 4.1.1.37). Catalysed by uroporphyrinogen decarboxylase: hemE (VAPA_1c07820).
8. Coproporphyrinogen III <=> Protoporphyrinogen IX. Coproporphyrinogen III + Oxygen <=> Protoporphyrinogen IX + 2 CO2 + 2 H2O (R03220, EC 1.3.3.3). Catalysed by coproporphyrinogen III oxidase: hemF (VAPA_1c28610). Alternatively: Coproporphyrinogen III + 2 S-Adenosyl-L-methionine <=> Protoporphyrinogen IX + 2 CO2 + 2 L-Methionine + 2 5'-Deoxyadenosine (R06895, EC 1.3.98.3). Catalysed by oxygen-independent coproporphyrinogen III oxidase: hemN (VAPA_1c27280).
9. Protoporphyrinogen IX <=> Protoporphyrin. Protoporphyrinogen IX + 3 Acceptor <=> Protoporphyrin + 3 Reduced acceptor (R12605, EC 1.3.99.-). Catalysed by protoporphyrinogen IX oxidase: VAPA_1c51070.
10. Protoporphyrin <=> Heme. Protoporphyrin + Fe2+ <=> Heme + 2 H+ (R00310, EC 4.98.1.1). Catalysed by protoporphyrin/coproporphyrin ferrochelatase: hemH (VAPA_1c30570).

## Reaction sequence 10
1. 5-Phospho-alpha-D-ribose 1-diphosphate <=> 1-(5-Phospho-D-ribosyl)-ATP. 1-(5-Phospho-D-ribosyl)-ATP + Diphosphate <=> ATP + 5-Phospho-alpha-D-ribose 1-diphosphate (R01071, EC 2.4.2.17). Catalysed by ATP phosphoribosyltransferase: hisG (VAPA_1c12230); ATP phosphoribosyltransferase regulatory subunit: hisZ (VAPA_1c23770).
2. 1-(5-Phospho-D-ribosyl)-ATP <=> Phosphoribosyl-AMP. 1-(5-Phospho-D-ribosyl)-ATP + H2O <=> Phosphoribosyl-AMP + Diphosphate (R04035, EC 3.6.1.31). Catalysed by phosphoribosyl-ATP pyrophosphohydrolase: hisE (VAPA_1c12360).
3. Phosphoribosyl-AMP <=> 5-(5-Phospho-D-ribosylaminoformimino)-1-(5-phosphoribosyl)-imidazole-4-carboxamide. Phosphoribosyl-AMP + H2O <=> 5-(5-Phospho-D-ribosylaminoformimino)-1-(5-phosphoribosyl)-imidazole-4-carboxamide (R04037, EC 3.5.4.19). Catalysed by phosphoribosyl-AMP cyclohydrolase: hisI (VAPA_1c12350).
4. 5-(5-Phospho-D-ribosylaminoformimino)-1-(5-phosphoribosyl)-imidazole-4-carboxamide <=> N-(5'-Phospho-D-1'-ribulosylformimino)-5-amino-1-(5''-phospho-D-ribosyl)-4-imidazolecarboxamide (R04640, EC 5.3.1.16). Catalysed by phosphoribosylformimino-5-aminoimidazole carboxamide ribotide isomerase: hisA (VAPA_1c12290); phosphoribosyl isomerase A: VAPA_1c31330.
5. N-(5'-Phospho-D-1'-ribulosylformimino)-5-amino-1-(5''-phospho-D-ribosyl)-4-imidazolecarboxamide <=> D-erythro-1-(Imidazol-4-yl)glycerol 3-phosphate. N-(5'-Phospho-D-1'-ribulosylformimino)-5-amino-1-(5''-phospho-D-ribosyl)-4-imidazolecarboxamide + L-Glutamine <=> D-erythro-1-(Imidazol-4-yl)glycerol 3-phosphate + 1-(5'-Phosphoribosyl)-5-amino-4-imidazolecarboxamide + L-Glutamate (R04558, EC 4.3.2.10). Catalysed by imidazole glycerol-phosphate synthase subunit HisF: hisF (VAPA_1c12340); imidazole glycerol-phosphate synthase subunit HisH: hisH (VAPA_1c12280).
6. D-erythro-1-(Imidazol-4-yl)glycerol 3-phosphate <=> 3-(Imidazol-4-yl)-2-oxopropyl phosphate. D-erythro-1-(Imidazol-4-yl)glycerol 3-phosphate <=> 3-(Imidazol-4-yl)-2-oxopropyl phosphate + H2O (R03457, EC 4.2.1.19). Catalysed by imidazoleglycerol-phosphate dehydratase: hisB (VAPA_1c12270).
7. 3-(Imidazol-4-yl)-2-oxopropyl phosphate <=> L-Histidinol phosphate. L-Histidinol phosphate + 2-Oxoglutarate <=> 3-(Imidazol-4-yl)-2-oxopropyl phosphate + L-Glutamate (R03243, EC 2.6.1.9). Catalysed by histidinol-phosphate aminotransferase: hisC1 (VAPA_1c12260), hisC2 (VAPA_1c15710), hisC3 (VAPA_1c22430), VAPA_1c24260, VAPA_1c29970.
8. L-Histidinol phosphate <=> L-Histidinol. L-Histidinol phosphate + H2O <=> L-Histidinol + Orthophosphate (R03013, EC 3.1.3.15). Catalysed by histidinol-phosphatase: VAPA_1c10340.
9. L-Histidinol <=> L-Histidinal. L-Histidinol + NAD+ <=> L-Histidinal + NADH + H+ (R03012, EC 1.1.1.23). Catalysed by histidinol dehydrogenase: hisD (VAPA_1c12240).
10. L-Histidinal <=> L-Histidine. L-Histidinal + H2O + NAD+ <=> L-Histidine + NADH + H+ (R01163, EC 1.1.1.23). Catalysed by histidinol dehydrogenase: hisD.

## Reaction sequence 11
1. alpha-D-Glucose <=> alpha-D-Glucose 6-phosphate. ATP + alpha-D-Glucose <=> ADP + alpha-D-Glucose 6-phosphate (R01786, EC 2.7.1.2). Catalysed by glucokinase: VAPA_1c10360.
2. alpha-D-Glucose 6-phosphate <=> D-Fructose 6-phosphate. Reaction R13199 (pgi), as in step 9 of reaction sequence 7.
3. D-Fructose 6-phosphate <=> D-Fructose 1,6-bisphosphate. ATP + D-Fructose 6-phosphate <=> ADP + D-Fructose 1,6-bisphosphate (R00756, EC 2.7.1.11). Catalysed by ATP-dependent phosphofructokinase / diphosphate-dependent phosphofructokinase: VAPA_1c05200.
4. D-Fructose 1,6-bisphosphate <=> Glycerone phosphate + D-Glyceraldehyde 3-phosphate. Reaction R01068 (VAPA_1c25650, VAPA_1c30880, fba), as in step 5 of reaction sequence 4.
5. Glycerone phosphate <=> D-Glyceraldehyde 3-phosphate. Reaction R01015 (tpiA), as in step 4 of reaction sequence 4.
6. D-Glyceraldehyde 3-phosphate <=> 3-Phospho-D-glyceroyl phosphate. Reaction R01061 (gapA), as in step 3 of reaction sequence 4.
7. 3-Phospho-D-glyceroyl phosphate <=> 3-Phospho-D-glycerate. Reaction R01512 (pgk1, pgk2), as in step 2 of reaction sequence 4.
8. 3-Phospho-D-glycerate <=> 2-Phospho-D-glycerate. 2-Phospho-D-glycerate <=> 3-Phospho-D-glycerate (R01518, EC 5.4.2.11). Catalysed by 2,3-bisphosphoglycerate-dependent phosphoglycerate mutase: gpmA (VAPA_1c42580); 2,3-bisphosphoglycerate-dependent phosphoglycerate mutase: VAPA_1c10260, VAPA_1c45340.
9. 2-Phospho-D-glycerate <=> Phosphoenolpyruvate. 2-Phospho-D-glycerate <=> Phosphoenolpyruvate + H2O (R00658, EC 4.2.1.11). Catalysed by enolase 1/2/3: eno (VAPA_1c35530).
10. Phosphoenolpyruvate <=> Pyruvate. ATP + Pyruvate <=> ADP + Phosphoenolpyruvate (R00200, EC 2.7.1.40). Catalysed by pyruvate kinase: pyk (VAPA_1c46560), pykA (VAPA_1c52910).

## Reaction sequence 12
1. L-Aspartate <=> 4-Phospho-L-aspartate. ATP + L-Aspartate <=> ADP + 4-Phospho-L-aspartate (R00480, EC 2.7.2.4). Catalysed by aspartate kinase: VAPA_1c31540.
2. 4-Phospho-L-aspartate <=> L-Aspartate 4-semialdehyde. L-Aspartate 4-semialdehyde + Orthophosphate + NADP+ <=> 4-Phospho-L-aspartate + NADPH + H+ (R02291, EC 1.2.1.11). Catalysed by aspartate-semialdehyde dehydrogenase: asd (VAPA_1c15120).
3. L-Aspartate 4-semialdehyde <=> (2S,4S)-4-Hydroxy-2,3,4,5-tetrahydrodipicolinate. L-Aspartate 4-semialdehyde + Pyruvate <=> (2S,4S)-4-Hydroxy-2,3,4,5-tetrahydrodipicolinate + H2O (R10147, EC 4.3.3.7). Catalysed by 4-hydroxy-tetrahydrodipicolinate synthase: dapA1 (VAPA_1c19210), VAPA_1c21920, dapA2 (VAPA_1c21930), dapA3 (VAPA_1c35390), VAPA_1c40630, VAPA_2c02200.
4. (2S,4S)-4-Hydroxy-2,3,4,5-tetrahydrodipicolinate <=> 2,3,4,5-Tetrahydrodipicolinate. 2,3,4,5-Tetrahydrodipicolinate + NAD+ + H2O <=> (2S,4S)-4-Hydroxy-2,3,4,5-tetrahydrodipicolinate + NADH + H+ (R04198, EC 1.17.1.8). Catalysed by 4-hydroxy-tetrahydrodipicolinate reductase: dapB (VAPA_1c04860). Alternatively: 2,3,4,5-Tetrahydrodipicolinate + NADP+ + H2O <=> (2S,4S)-4-Hydroxy-2,3,4,5-tetrahydrodipicolinate + NADPH + H+ (R04199, EC 1.17.1.8). Catalysed by 4-hydroxy-tetrahydrodipicolinate reductase: dapB.
5. 2,3,4,5-Tetrahydrodipicolinate <=> N-Succinyl-2-L-amino-6-oxoheptanedioate. Succinyl-CoA + 2,3,4,5-Tetrahydrodipicolinate + H2O <=> CoA + N-Succinyl-2-L-amino-6-oxoheptanedioate (R04365, EC 2.3.1.117). Catalysed by 2,3,4,5-tetrahydropyridine-2,6-dicarboxylate N-succinyltransferase: dapD (VAPA_1c28430).
6. N-Succinyl-2-L-amino-6-oxoheptanedioate <=> N-Succinyl-LL-2,6-diaminoheptanedioate. N-Succinyl-LL-2,6-diaminoheptanedioate + 2-Oxoglutarate <=> N-Succinyl-2-L-amino-6-oxoheptanedioate + L-Glutamate (R04475, EC 2.6.1.17). Catalysed by acetylornithine/N-succinyldiaminopimelate aminotransferase: argD (VAPA_1c15450); N-succinyldiaminopimelate aminotransferase: dapC (VAPA_1c28420).
7. N-Succinyl-LL-2,6-diaminoheptanedioate <=> LL-2,6-Diaminoheptanedioate. N-Succinyl-LL-2,6-diaminoheptanedioate + H2O <=> Succinate + LL-2,6-Diaminoheptanedioate (R02734, EC 3.5.1.18). Catalysed by succinyl-diaminopimelate desuccinylase: dapE (VAPA_1c28450), VAPA_1c40540.
8. LL-2,6-Diaminoheptanedioate <=> meso-2,6-Diaminoheptanedioate (R02735, EC 5.1.1.7). Catalysed by diaminopimelate epimerase: dapF (VAPA_1c09520).
9. meso-2,6-Diaminoheptanedioate <=> L-Lysine. meso-2,6-Diaminoheptanedioate <=> L-Lysine + CO2 (R00451, EC 4.1.1.20). Catalysed by diaminopimelate decarboxylase: VAPA_1c11960.

## Reaction sequence 13
1. Cob(II)yrinate a,c diamide <=> Adenosyl cobyrinate a,c diamide. 2 ATP + 2 Cob(II)yrinate a,c diamide + [Reduced NADPH---hemoprotein reductase] <=> 2 Triphosphate + 2 Adenosyl cobyrinate a,c diamide + [Oxidized NADPH---hemoprotein reductase] (R12184, EC 2.5.1.17). Catalysed by cob(I)alamin adenosyltransferase: VAPA_1c00530; cob(I)alamin adenosyltransferase: VAPA_1c29990.
2. Adenosyl cobyrinate a,c diamide <=> Adenosyl cobyrinate hexaamide. Adenosyl cobyrinate a,c diamide + 4 L-Glutamine + 4 ATP + 4 H2O <=> Adenosyl cobyrinate hexaamide + 4 L-Glutamate + 4 Orthophosphate + 4 ADP (R05225, EC 6.3.5.10). Catalysed by adenosylcobyric acid synthase: cobQ (VAPA_1c29880).
3. Adenosyl cobyrinate hexaamide <=> Adenosyl cobinamide. ATP + Adenosyl cobyrinate hexaamide + (R)-1-Aminopropan-2-ol <=> ADP + Orthophosphate + Adenosyl cobinamide (R07302, EC 6.3.1.10). Catalysed by adenosylcobinamide-phosphate synthase: VAPA_1c15700, cobD (VAPA_1c29980).
4. Adenosyl cobinamide <=> Adenosyl cobinamide phosphate. Adenosyl cobinamide + ATP <=> Adenosyl cobinamide phosphate + ADP (R05221, EC 2.7.1.156). Catalysed by adenosylcobinamide kinase / adenosylcobinamide-phosphate guanylyltransferase: VAPA_1c30030. Alternatively: Adenosyl cobinamide + GTP <=> Adenosyl cobinamide phosphate + GDP (R06558, EC 2.7.1.156). Catalysed by adenosylcobinamide kinase / adenosylcobinamide-phosphate guanylyltransferase: VAPA_1c30030.
- Alternative to steps 3-4: Adenosyl cobyrinate hexaamide <=> Adenosyl cobinamide phosphate. Adenosyl cobyrinate hexaamide + D-1-Aminopropan-2-ol O-phosphate + ATP <=> Adenosyl cobinamide phosphate + ADP + Orthophosphate (R06529, EC 6.3.1.10). Catalysed by adenosylcobinamide-phosphate synthase: VAPA_1c15700, cobD.
5. Adenosyl cobinamide phosphate <=> Adenosine-GDP-cobinamide. Adenosyl cobinamide phosphate + GTP <=> Adenosine-GDP-cobinamide + Diphosphate (R05222, EC 2.7.7.62). Catalysed by adenosylcobinamide kinase / adenosylcobinamide-phosphate guanylyltransferase: VAPA_1c30030.
6. New starting compound: Dimethylbenzimidazole <=> N1-(5-Phospho-alpha-D-ribosyl)-5,6-dimethylbenzimidazole. Nicotinate D-ribonucleotide + Dimethylbenzimidazole <=> Nicotinate + N1-(5-Phospho-alpha-D-ribosyl)-5,6-dimethylbenzimidazole + H+ (R04148, EC 2.4.2.21). Catalysed by nicotinate-nucleotide--dimethylbenzimidazole phosphoribosyltransferase: cobT1 (VAPA_1c29870).
7. N1-(5-Phospho-alpha-D-ribosyl)-5,6-dimethylbenzimidazole <=> alpha-Ribazole. N1-(5-Phospho-alpha-D-ribosyl)-5,6-dimethylbenzimidazole + H2O <=> alpha-Ribazole + Orthophosphate (R04594, EC 3.1.3.73). Catalysed by alpha-ribazole phosphatase: VAPA_1c29850.
8. Adenosine-GDP-cobinamide + alpha-Ribazole <=> Cobamide coenzyme. Cobamide coenzyme + GMP <=> Adenosine-GDP-cobinamide + alpha-Ribazole (R05223, EC 2.7.8.26). Catalysed by adenosylcobinamide-GDP ribazoletransferase: cobS1 (VAPA_1c29860).

## Reaction sequence 14
1. GTP <=> 2,5-Diamino-6-(5-phospho-D-ribosylamino)pyrimidin-4(3H)-one. GTP + 4 H2O <=> Formate + 2,5-Diamino-6-(5-phospho-D-ribosylamino)pyrimidin-4(3H)-one + 2 Orthophosphate (R00425, EC 3.5.4.25). Catalysed by 3,4-dihydroxy 2-butanone 4-phosphate synthase / GTP cyclohydrolase II: ribB (VAPA_1c31780).
2. 2,5-Diamino-6-(5-phospho-D-ribosylamino)pyrimidin-4(3H)-one <=> 5-Amino-6-(5'-phosphoribosylamino)uracil. 2,5-Diamino-6-(5-phospho-D-ribosylamino)pyrimidin-4(3H)-one + H2O <=> 5-Amino-6-(5'-phosphoribosylamino)uracil + Ammonia (R03459, EC 3.5.4.26). Catalysed by diaminohydroxyphosphoribosylaminopyrimidine deaminase / 5-amino-6-(5-phosphoribosylamino)uracil reductase: ribD (VAPA_1c31760).
3. 5-Amino-6-(5'-phosphoribosylamino)uracil <=> 5-Amino-6-(5'-phospho-D-ribitylamino)uracil. 5-Amino-6-(5'-phospho-D-ribitylamino)uracil + NADP+ <=> 5-Amino-6-(5'-phosphoribosylamino)uracil + NADPH + H+ (R03458, EC 1.1.1.193). Catalysed by diaminohydroxyphosphoribosylaminopyrimidine deaminase / 5-amino-6-(5-phosphoribosylamino)uracil reductase: ribD.
4. 5-Amino-6-(5'-phospho-D-ribitylamino)uracil <=> 5-Amino-6-(1-D-ribitylamino)uracil. 5-Amino-6-(5'-phospho-D-ribitylamino)uracil + H2O <=> 5-Amino-6-(1-D-ribitylamino)uracil + Orthophosphate (R07280, EC 3.1.3.104). Catalysed by FMN hydrolase / 5-amino-6-(5-phospho-D-ribitylamino)uracil phosphatase: VAPA_1c30560.
5. New starting compound: D-Ribulose 5-phosphate <=> L-3,4-Dihydroxybutan-2-one 4-phosphate. D-Ribulose 5-phosphate <=> L-3,4-Dihydroxybutan-2-one 4-phosphate + Formate (R07281, EC 4.1.99.12). Catalysed by 3,4-dihydroxy 2-butanone 4-phosphate synthase / GTP cyclohydrolase II: ribB.
6. 5-Amino-6-(1-D-ribitylamino)uracil + L-3,4-Dihydroxybutan-2-one 4-phosphate <=> 6,7-Dimethyl-8-(D-ribityl)lumazine. 5-Amino-6-(1-D-ribitylamino)uracil + L-3,4-Dihydroxybutan-2-one 4-phosphate <=> 6,7-Dimethyl-8-(D-ribityl)lumazine + 2 H2O + Orthophosphate (R04457, EC 2.5.1.78). Catalysed by 6,7-dimethyl-8-ribityllumazine synthase: ribH1 (VAPA_1c19470), ribH2 (VAPA_1c31790).
7. 6,7-Dimethyl-8-(D-ribityl)lumazine <=> Riboflavin. 2 6,7-Dimethyl-8-(D-ribityl)lumazine <=> Riboflavin + 5-Amino-6-(1-D-ribitylamino)uracil (R00066, EC 2.5.1.9). Catalysed by riboflavin synthase: ribE (VAPA_1c31770).
8. Riboflavin <=> FMN. ATP + Riboflavin <=> ADP + FMN (R00549, EC 2.7.1.26). Catalysed by riboflavin kinase / FMN adenylyltransferase: ribF (VAPA_1c13360).
9. FMN <=> FAD. ATP + FMN <=> Diphosphate + FAD (R00161, EC 2.7.7.2). Catalysed by riboflavin kinase / FMN adenylyltransferase: ribF.

## Reaction sequence 15
1. L-Leucine <=> 4-Methyl-2-oxopentanoate. L-Leucine + 2-Oxoglutarate <=> 4-Methyl-2-oxopentanoate + L-Glutamate (R01090, EC 2.6.1.42). Catalysed by branched-chain amino acid aminotransferase: ilvE, VAPA_1c54540.
2. 4-Methyl-2-oxopentanoate + Enzyme N6-(lipoyl)lysine => [Dihydrolipoyllysine-residue (2-methylpropanoyl)transferase] S-(3-methylbutanoyl)dihydrolipoyllysine. 4-Methyl-2-oxopentanoate + Thiamin diphosphate <=> 3-Methyl-1-hydroxybutyl-ThPP + CO2 (R07601, EC 1.2.4.4). Catalysed by 2-oxoisovalerate dehydrogenase E1 component subunit alpha: bkdA1 (VAPA_1c10760); 2-oxoisovalerate dehydrogenase E1 component subunit beta: bkdA2 (VAPA_1c10770). Then: 3-Methyl-1-hydroxybutyl-ThPP + Enzyme N6-(lipoyl)lysine <=> [Dihydrolipoyllysine-residue (2-methylpropanoyl)transferase] S-(3-methylbutanoyl)dihydrolipoyllysine + Thiamin diphosphate (R07602, EC 1.2.4.4). Catalysed by 2-oxoisovalerate dehydrogenase E1 component subunit alpha: bkdA1; 2-oxoisovalerate dehydrogenase E1 component subunit beta: bkdA2.
3. [Dihydrolipoyllysine-residue (2-methylpropanoyl)transferase] S-(3-methylbutanoyl)dihydrolipoyllysine <=> 3-Methylbutanoyl-CoA + Enzyme N6-(dihydrolipoyl)lysine. 3-Methylbutanoyl-CoA + Enzyme N6-(dihydrolipoyl)lysine <=> CoA + [Dihydrolipoyllysine-residue (2-methylpropanoyl)transferase] S-(3-methylbutanoyl)dihydrolipoyllysine (R04097, EC 2.3.1.168). Catalysed by 2-oxoisovalerate dehydrogenase E2 component (dihydrolipoyl transacylase): bkdB (VAPA_1c10780).
4. Enzyme N6-(dihydrolipoyl)lysine <=> Enzyme N6-(lipoyl)lysine. Reaction R07618 (pdhL, odhL), as in step 6 of reaction sequence 3.
5. From the product of step 3: 3-Methylbutanoyl-CoA <=> 3-Methylcrotonyl-CoA. 3-Methylbutanoyl-CoA + FAD <=> 3-Methylcrotonyl-CoA + FADH2 (R04095, EC 1.3.8.4, 1.3.8.7). Catalysed by acyl-CoA dehydrogenase: VAPA_1c03890, VAPA_1c13850, VAPA_1c29240, VAPA_1c48660, VAPA_2c09790, VAPA_2c10780; isovaleryl-CoA dehydrogenase: VAPA_1c48780.
6. 3-Methylcrotonyl-CoA <=> 3-Methylglutaconyl-CoA. ATP + 3-Methylcrotonyl-CoA + HCO3- <=> ADP + Orthophosphate + 3-Methylglutaconyl-CoA (R04138, EC 6.4.1.4). Catalysed by 3-methylcrotonyl-CoA carboxylase alpha subunit: accA2 (VAPA_1c48730); 3-methylcrotonyl-CoA carboxylase beta subunit: VAPA_1c48760.
7. 3-Methylglutaconyl-CoA <=> (S)-3-Hydroxy-3-methylglutaryl-CoA. (S)-3-Hydroxy-3-methylglutaryl-CoA <=> 3-Methylglutaconyl-CoA + H2O (R02085, EC 4.2.1.18). Catalysed by methylglutaconyl-CoA hydratase: VAPA_1c48750.
8. (S)-3-Hydroxy-3-methylglutaryl-CoA <=> Acetoacetate. (S)-3-Hydroxy-3-methylglutaryl-CoA <=> Acetyl-CoA + Acetoacetate (R01360, EC 4.1.3.4). Catalysed by hydroxymethylglutaryl-CoA lyase: VAPA_1c05330, VAPA_1c18430, VAPA_1c33760, mvaB (VAPA_1c48640).

## Reaction sequence 16
1. Oxaloacetate <=> Phosphoenolpyruvate. GTP + Oxaloacetate <=> GDP + Phosphoenolpyruvate + CO2 (R00431, EC 4.1.1.32). Catalysed by phosphoenolpyruvate carboxykinase (GTP): pckG (VAPA_1c01800). Alternatively: ITP + Oxaloacetate <=> IDP + Phosphoenolpyruvate + CO2 (R00726, EC 4.1.1.32). Catalysed by phosphoenolpyruvate carboxykinase (GTP): pckG.
2. Phosphoenolpyruvate <=> 2-Phospho-D-glycerate. Reaction R00658 (eno), as in step 9 of reaction sequence 11.
3. 2-Phospho-D-glycerate <=> 3-Phospho-D-glycerate. Reaction R01518 (gpmA, VAPA_1c10260, VAPA_1c45340), as in step 8 of reaction sequence 11.
4. 3-Phospho-D-glycerate <=> 3-Phospho-D-glyceroyl phosphate. Reaction R01512 (pgk1, pgk2), as in step 2 of reaction sequence 4.
5. 3-Phospho-D-glyceroyl phosphate <=> D-Glyceraldehyde 3-phosphate. Reaction R01061 (gapA), as in step 3 of reaction sequence 4.
6. D-Glyceraldehyde 3-phosphate <=> Glycerone phosphate. Reaction R01015 (tpiA), as in step 4 of reaction sequence 4.
7. Glycerone phosphate + D-Glyceraldehyde 3-phosphate <=> D-Fructose 1,6-bisphosphate. Reaction R01068 (VAPA_1c25650, VAPA_1c30880, fba), as in step 5 of reaction sequence 4.
8. D-Fructose 1,6-bisphosphate <=> D-Fructose 6-phosphate. Reaction R00762 (fbp1, fbp2), as in step 6 of reaction sequence 4.

The pathway described above: Metabolic pathways - Variovorax paradoxus B4
KEGG pathway vpd01100
